Alcanivorax-pacificus (paromita98/RECONSTRUCTION-OF-GENOME-SCALE-METABOLIC-MODEL): L-isoleucine biosynthesis I (from threonine)
Organism: Isoalcanivorax pacificus
23 reactions and 6 genes.

1. L-serine ammonia-lyase, EC 4.3.1.19, 4.2.1.16
   L-Serine -> NH3 + Pyruvate  (cytosol)

2. pyruvate:pyruvate acetaldehydetransferase (decarboxylating), EC 2.2.1.6, 4.1.3.18
   H+ + 2 Pyruvate -> CO2 + ALCTT  (cytosol)
   Genes: (NZ_CP004387_1_1315113_1313485 or NZ_CP004387_1_705470_707179) and NZ_CP004387_1_707182_707664

3. 2-Acetolactate pyruvate-lyase (carboxylating), EC 2.2.1.6, 4.1.3.18
   ALCTT + TPP <-> Pyruvate + 2-Hydroxyethyl-ThPP  (cytosol)
   Genes: (NZ_CP004387_1_1315113_1313485 or NZ_CP004387_1_705470_707179) and NZ_CP004387_1_707182_707664

4. pyruvate:thiamin diphosphate acetaldehydetransferase (decarboxylating), EC 1.2.4.1
   H+ + Pyruvate + TPP -> CO2 + 2-Hydroxyethyl-ThPP  (cytosol)
   Genes: (NZ_CP004387_1_1315113_1313485 or NZ_CP004387_1_705470_707179) and NZ_CP004387_1_707182_707664

5. (S)-2-Aceto-2-hydroxybutanoate pyruvate-lyase (carboxylating), EC 2.2.1.6, 4.1.3.18
   2-Hydroxyethyl-ThPP + 2-Oxobutyrate <-> TPP + 2-Aceto-2-hydroxybutanoate  (cytosol)
   Genes: (NZ_CP004387_1_1315113_1313485 or NZ_CP004387_1_705470_707179) and NZ_CP004387_1_707182_707664

6. (S)-2-Acetolactate pyruvate-lyase (carboxylating), EC 2.2.1.6, 4.1.3.18
   TPP + (2S)-2-hydroxy-2-methyl-3-oxobutanoate <-> Pyruvate + 2-Hydroxyethyl-ThPP  (cytosol)
   Genes: (NZ_CP004387_1_1315113_1313485 or NZ_CP004387_1_705470_707179) and NZ_CP004387_1_707182_707664

7. pyruvate:2-oxobutanoate acetaldehydetransferase (decarboxylating), EC 2.2.1.6, 4.1.3.18
   H+ + Pyruvate + 2-Oxobutyrate -> CO2 + 2-Aceto-2-hydroxybutanoate  (cytosol)
   Genes: (NZ_CP004387_1_1315113_1313485 or NZ_CP004387_1_705470_707179) and NZ_CP004387_1_707182_707664

8. (S)-2-Aceto-2-hydroxybutanoate:NADP+ oxidoreductase (isomerizing), EC 1.1.1.86, 1.1.1.89
   2-Aceto-2-hydroxybutanoate <-> (R)-3-Hydroxy-3-methyl-2-oxopentanoate  (cytosol)
   Genes: NZ_CP004387_1_730089_731102

9. (R)-2,3-Dihydroxy-3-methylpentanoate:NADP+ oxidoreductase (isomerizing), EC 1.1.1.86, 1.1.1.89
   NADP + 2,3-Dihydroxy-3-methylvalerate <-> H+ + NADPH + (R)-3-Hydroxy-3-methyl-2-oxopentanoate  (cytosol)
   Genes: NZ_CP004387_1_730089_731102

10. ketol-acid reductoisomerase (2-Acetolactate), EC 1.1.1.86, 1.1.1.89
   H+ + NADPH + 2-Aceto-2-hydroxybutanoate <-> NADP + 2,3-Dihydroxy-3-methylvalerate  (cytosol)
   Genes: NZ_CP004387_1_730089_731102

11. (R)-2,3-Dihydroxy-3-methylpentanoate hydro-lyase, EC 4.2.1.9
   2,3-Dihydroxy-3-methylvalerate -> H2O + 3MOP  (cytosol)
   Genes: NZ_CP004387_1_466888_465050

12. L-Isoleucine:2-oxoglutarate aminotransferase, EC 2.6.1.42
   2-Oxoglutarate + L-Isoleucine <-> L-Glutamate + 3MOP  (cytosol)

13. L-Leucine:2-oxoglutarate aminotransferase, EC 2.6.1.42
   2-Oxoglutarate + L-Leucine <-> L-Glutamate + 4MOP  (cytosol)

14. L-Valine:2-oxoglutarate aminotransferase, EC 2.6.1.42
   2-Oxoglutarate + L-Valine <-> L-Glutamate + 3-Methyl-2-oxobutanoate  (cytosol)

15. dihydroxy-acid dehydratase (2,3-dihydroxy-3-methylpentanoate), EC 4.2.1.9
   2,3-Dihydroxy-3-methylvalerate -> H2O + (R)-2-Oxo-3-methylpentanoate  (cytosol)
   Genes: NZ_CP004387_1_466888_465050

16. pyruvate:pyruvate acetaldehydetransferase (decarboxylating), EC 2.2.1.6, 4.1.3.18
   H+ + 2 Pyruvate -> CO2 + (2S)-2-hydroxy-2-methyl-3-oxobutanoate  (cytosol)
   Genes: (NZ_CP004387_1_1315113_1313485 or NZ_CP004387_1_705470_707179) and NZ_CP004387_1_707182_707664

17. (R)-2,3-Dihydroxy-3-methylbutanoate:NADP+ oxidoreductase (isomerizing), EC 1.1.1.86, 1.1.1.89
   NADP + (2R)-2,3-dihydroxy-3-methylbutanoate <-> H+ + NADPH + (2S)-2-hydroxy-2-methyl-3-oxobutanoate  (cytosol)
   Genes: NZ_CP004387_1_730089_731102

18. (S)-2-Acetolactate methylmutase, EC 1.1.1.86, 1.1.1.89
   (2S)-2-hydroxy-2-methyl-3-oxobutanoate <-> 2-Oxo-3-hydroxyisovalerate  (cytosol)
   Genes: NZ_CP004387_1_730089_731102

19. (R)-2,3-Dihydroxy-3-methylbutanoate:NADP+ oxidoreductase (isomerizing), EC 1.1.1.86, 1.1.1.89
   NADP + 2,3-Dihydroxy-isovalerate <-> H+ + NADPH + 2-Oxo-3-hydroxyisovalerate  (cytosol)
   Genes: NZ_CP004387_1_730089_731102

20. 2,3-Dihydroxy-3-methylbutanoate:NADP+ oxidoreductase (isomerizing), EC 1.1.1.86, 1.1.1.89
   H+ + ALCTT + NADPH -> NADP + 2,3-Dihydroxy-isovalerate  (cytosol)
   Genes: NZ_CP004387_1_730089_731102

21. 2,3-Dihydroxy-3-methylbutanoate hydro-lyase, EC 4.2.1.9
   2,3-Dihydroxy-isovalerate -> H2O + 3-Methyl-2-oxobutanoate  (cytosol)
   Genes: NZ_CP004387_1_466888_465050

22. L-threonine ammonia-lyase (2-oxobutanoate-forming), EC 4.3.1.19, 4.2.1.16
   L-Threonine -> NH3 + 2-Oxobutyrate  (cytosol)
   Genes: NZ_CP004387_1_192970_194520

23. (R)-2,3-Dihydroxy-3-methylbutanoate hydro-lyase, EC 4.2.1.9
   (2R)-2,3-dihydroxy-3-methylbutanoate -> H2O + 3-Methyl-2-oxobutanoate  (cytosol)
   Genes: NZ_CP004387_1_466888_465050